Cysteine and methionine metabolism in an organism or community that the file does not name
Subsystem of KG4_re.fbamodel (YunliEricHsieh/IMIC), a genome-scale metabolic model of an organism or community that the file does not name. It holds 16 reactions and 12 genes.
The model file names no subsystems; reactions are grouped by the subsystem or pathway that their identifiers have in BiGG, VMH, KEGG or MetaCyc, so a group may be only a fragment of its pathway.

reaction | equation | compartment | EC | gene rule | PMID
acetyl-CoA:L-serine O-acetyltransferase | Acetyl-CoA + L-Serine -> CoA + O-Acetyl-L-serine | cytosol | 2.3.1.30 | gene-HLX46_RS05625 | -
L-Cysteine hydrogen-sulfide-lyase (deaminating; pyruvate-forming) | H2O + L-Cysteine -> NH3 + Pyruvate + H+ + H2S | cytosol | 4.4.1.28, 4.4.1.8, 4.1.99.1, 4.4.1.1 | gene-HLX46_RS03340 | -
O4-succinyl-L-homoserine:hydrogen sulfide S-(3-amino-3-carboxypropyl)transferase | H2S + O-Succinyl-L-homoserine -> Succinate + Homocysteine | cytosol | 2.5.1.-, 2.5.1.48 | gene-HLX46_RS11115 | -
O-Succinyl-L-homoserine succinate-lyase (adding cysteine) | L-Cysteine + O-Succinyl-L-homoserine <-> Succinate + H+ + (2R)-2-azaniumyl-4-{[(2R)-2-azaniumyl-2-carboxylatoethyl]sulfanyl}butanoate | cytosol | 4.2.99.9, 2.5.1.48 | gene-HLX46_RS11115 | -
S-Adenosyl-L-methionine:L-homocysteine S-methyltransferase | S-Adenosyl-L-methionine + Homocysteine -> S-Adenosyl-homocysteine + L-Methionine + H+ | cytosol | 2.1.1.10 | gene-HLX46_RS12840 | -
S-Adenosyl-L-homocysteine homocysteinylribohydrolase | H2O + S-Adenosyl-homocysteine <-> Adenine + S-Ribosylhomocysteine | cytosol | 3.2.2.9 | gene-HLX46_RS00240 | -
Methylthioadenosine methylthioribohydrolase | H2O + 5-Methylthioadenosine <-> Adenine + 5-Methylthio-D-ribose | cytosol | 3.2.2.9, 3.2.2.16 | gene-HLX46_RS00240 | -
5-Methyltetrahydropteroyltri-L-glutamate:L-homocysteine S-methyltransferase | Homocysteine + 5-Methyltetrahydropteroyltri-L-glutamate <-> L-Methionine + Tetrahydropteroyltri-L-glutamate | cytosol | 2.1.1.14 | gene-HLX46_RS07475 | -
ATP:L-methionine S-adenosyltransferase | H2O + ATP + L-Methionine -> Phosphate + PPi + S-Adenosyl-L-methionine + H+ | cytosol | 2.5.1.6 | gene-HLX46_RS07710 | -
L-methionine:oxidized-thioredoxin S-oxidoreductase | H2O + L-Methionine + trdox <-> L-Methionine S-oxide + trdrd | cytosol | 1.8.4.13, 1.8.4.14 | gene-HLX46_RS10390 | -
O-acetyl-L-homoserine acetate-lyase (L-homocysteine forming) | H2S2O3 + O-Acetyl-L-homoserine + trdrd -> Acetate + H+ + Sulfite + Homocysteine + trdox | cytosol | - | gene-HLX46_RS11115 | -
2-keto-4-methylthiobutyrate transamination | L-Glutamate + 4-methylthio 2-oxobutyrate <-> 2-Oxoglutarate + L-Methionine | cytosol | 2.6.1.5, 2.6.1.57 | gene-HLX46_RS04815 | -
L-Cysteine:2-oxoglutarate aminotransferase | 2-Oxoglutarate + L-Cysteine <-> L-Glutamate + Mercaptopyruvate | cytosol | 2.6.1.1, 2.6.1.3 | gene-HLX46_RS09960 | -
O-acetyl-L-homoserine:hydrogen sulfide S-(3-amino-3-carboxypropyl)transferase | H2S + O-Acetyl-L-homoserine -> Acetate + Homocysteine | cytosol | 2.5.1.49, 4.2.99.10 | gene-HLX46_RS11115 | -
Acetyl-CoA:L-homoserine O-acetyltransferase | Acetyl-CoA + L-Homoserine -> CoA + O-Acetyl-L-homoserine | cytosol | 2.3.1.31 | gene-HLX46_RS11110 | -
S-Adenosylmethioninamine:putrescine 3-aminopropyltransferase | Putrescine + S-Adenosylmethioninamine -> H+ + 5-Methylthioadenosine + Spermidine | cytosol | 2.5.1.16 | gene-HLX46_RS04980 | -

Genes: gene-HLX46_RS05625, gene-HLX46_RS00240, gene-HLX46_RS12840, gene-HLX46_RS11115, gene-HLX46_RS07475, gene-HLX46_RS03340, gene-HLX46_RS07710, gene-HLX46_RS09960, gene-HLX46_RS10390, gene-HLX46_RS11110, gene-HLX46_RS04815, gene-HLX46_RS04980